Beta oxidation of odd-chain fatty acids (mitochondrial) in Homo sapiens
Subsystem of ecModel_batch (SysBioChalmers/EnzymeConstrained_humanModels), a genome-scale metabolic model of Homo sapiens. It holds 59 reactions and 11 genes.

1. HMR 3396 (HMR_3396)
   (10Z)-heptadecenoyl-CoA + 7 CoA + 6 FAD + 7 H2O + 7 NAD+ → 7 acetyl-CoA + 6 FADH2 + 7 H+ + 7 NADH + propanoyl-CoA  (mitochondria)

2. HMR 3397 (HMR_3397)
   9-heptadecenoyl-CoA + 7 CoA + 6 FAD + 7 H2O + 7 NAD+ → 7 acetyl-CoA + 6 FADH2 + 7 H+ + 7 NADH + propanoyl-CoA  (mitochondria)

3. (arm) (arm_HMR_3170)
   FAD + heneicosanoyl-CoA → pmet_HMR_3170  (mitochondria)
   Genes: ACADVL or ACADM or ACAD9

4. (No1) (HMR_3170No1)
   6.825e-06 prot_P49748 [extracellular] + pmet_HMR_3170 [mitochondria] → (2E)-heneicosenoyl-CoA [mitochondria] + FADH2 [mitochondria]
   Genes: ACADVL

5. (No1) (HMR_3171No1)
   (2E)-heneicosenoyl-CoA [mitochondria] + H2O [mitochondria] + 4.9017e-08 prot_P30084 [extracellular] + 4.9017e-08 prot_P40939 [extracellular] + 4.9017e-08 prot_Q08426 [extracellular] → 3-hydroxyheneicosanoyl-CoA [mitochondria]
   Genes: HADHA and EHHADH and ECHS1

6. (No1) (HMR_3172No1)
   3-hydroxyheneicosanoyl-CoA [mitochondria] + NAD+ [mitochondria] + 1.5288e-07 prot_P40939 [extracellular] + 1.5288e-07 prot_Q16836 [extracellular] + 1.5288e-07 prot_Q99714 [extracellular] → 3-oxoheneicosanoyl-CoA [mitochondria] + H+ [mitochondria] + NADH [mitochondria]
   Genes: HSD17B10 and HADHA and HADH

7. (No1) (HMR_3173No1)
   3-oxoheneicosanoyl-CoA [mitochondria] + CoA [mitochondria] + 1.8769e-05 prot_P40939 [extracellular] + 1.8769e-05 prot_P42765 [extracellular] + 1.8769e-05 prot_P55084 [extracellular] → acetyl-CoA [mitochondria] + nonadecanoyl-CoA [mitochondria]
   Genes: HADHA and HADHB and ACAA2

8. (arm) (arm_HMR_3174)
   FAD + nonadecanoyl-CoA → pmet_HMR_3174  (mitochondria)
   Genes: ACADVL or ACADM or ACAD9

9. (No1) (HMR_3174No1)
   6.825e-06 prot_P49748 [extracellular] + pmet_HMR_3174 [mitochondria] → (2E)-nonadecenoyl-CoA [mitochondria] + FADH2 [mitochondria]
   Genes: ACADVL

10. (No1) (HMR_3175No1)
   (2E)-nonadecenoyl-CoA [mitochondria] + H2O [mitochondria] + 4.9017e-08 prot_P30084 [extracellular] + 4.9017e-08 prot_P40939 [extracellular] + 4.9017e-08 prot_Q08426 [extracellular] → 3-hydroxynonadecanoyl-CoA [mitochondria]
   Genes: HADHA and EHHADH and ECHS1

11. (No1) (HMR_3176No1)
   3-hydroxynonadecanoyl-CoA [mitochondria] + NAD+ [mitochondria] + 1.5288e-07 prot_P40939 [extracellular] + 1.5288e-07 prot_Q16836 [extracellular] + 1.5288e-07 prot_Q99714 [extracellular] → 3-oxononadecanoyl-CoA [mitochondria] + H+ [mitochondria] + NADH [mitochondria]
   Genes: HSD17B10 and HADHA and HADH

12. (No1) (HMR_3177No1)
   3-oxononadecanoyl-CoA [mitochondria] + CoA [mitochondria] + 1.8769e-05 prot_P40939 [extracellular] + 1.8769e-05 prot_P42765 [extracellular] + 1.8769e-05 prot_P55084 [extracellular] → acetyl-CoA [mitochondria] + heptadecanoyl-CoA [mitochondria]
   Genes: HADHA and HADHB and ACAA2

13. (arm) (arm_HMR_3178)
   FAD + heptadecanoyl-CoA → pmet_HMR_3178  (mitochondria)
   Genes: ACADVL or ACADM or ACAD9

14. (No1) (HMR_3178No1)
   6.825e-06 prot_P49748 [extracellular] + pmet_HMR_3178 [mitochondria] → (2E)-heptadecenoyl-CoA [mitochondria] + FADH2 [mitochondria]
   Genes: ACADVL

15. (No1) (HMR_3179No1)
   (2E)-heptadecenoyl-CoA [mitochondria] + H2O [mitochondria] + 4.9017e-08 prot_P30084 [extracellular] + 4.9017e-08 prot_P40939 [extracellular] + 4.9017e-08 prot_Q08426 [extracellular] → 3-hydroxyheptadecanoyl-CoA [mitochondria]
   Genes: HADHA and EHHADH and ECHS1

16. (No1) (HMR_3180No1)
   3-hydroxyheptadecanoyl-CoA [mitochondria] + NAD+ [mitochondria] + 1.5288e-07 prot_P40939 [extracellular] + 1.5288e-07 prot_Q16836 [extracellular] + 1.5288e-07 prot_Q99714 [extracellular] → 3-oxoheptadecanoyl-CoA [mitochondria] + H+ [mitochondria] + NADH [mitochondria]
   Genes: HSD17B10 and HADHA and HADH

17. (No1) (HMR_3181No1)
   3-oxoheptadecanoyl-CoA [mitochondria] + CoA [mitochondria] + 1.8769e-05 prot_P40939 [extracellular] + 1.8769e-05 prot_P42765 [extracellular] + 1.8769e-05 prot_P55084 [extracellular] → acetyl-CoA [mitochondria] + pentadecanoyl-CoA [mitochondria]
   Genes: HADHA and HADHB and ACAA2

18. (arm) (arm_HMR_3182)
   FAD + pentadecanoyl-CoA → pmet_HMR_3182  (mitochondria)
   Genes: ACADVL or ACADM or ACAD9

19. (No1) (HMR_3182No1)
   6.825e-06 prot_P49748 [extracellular] + pmet_HMR_3182 [mitochondria] → (2E)-pentadecenoyl-CoA [mitochondria] + FADH2 [mitochondria]
   Genes: ACADVL

20. (No1) (HMR_3183No1)
   (2E)-pentadecenoyl-CoA [mitochondria] + H2O [mitochondria] + 4.9017e-08 prot_P30084 [extracellular] + 4.9017e-08 prot_P40939 [extracellular] + 4.9017e-08 prot_Q08426 [extracellular] → 3-hydroxypentadecanoyl-CoA [mitochondria]
   Genes: HADHA and EHHADH and ECHS1

21. (No1) (HMR_3184No1)
   3-hydroxypentadecanoyl-CoA [mitochondria] + NAD+ [mitochondria] + 1.5288e-07 prot_P40939 [extracellular] + 1.5288e-07 prot_Q16836 [extracellular] + 1.5288e-07 prot_Q99714 [extracellular] → 3-oxopentadecanoyl-CoA [mitochondria] + H+ [mitochondria] + NADH [mitochondria]
   Genes: HSD17B10 and HADHA and HADH

22. (No1) (HMR_3185No1)
   3-oxopentadecanoyl-CoA [mitochondria] + CoA [mitochondria] + 1.8769e-05 prot_P40939 [extracellular] + 1.8769e-05 prot_P42765 [extracellular] + 1.8769e-05 prot_P55084 [extracellular] → acetyl-CoA [mitochondria] + tridecanoyl-CoA [mitochondria]
   Genes: HADHA and HADHB and ACAA2

23. (arm) (arm_HMR_3186)
   FAD + tridecanoyl-CoA → pmet_HMR_3186  (mitochondria)
   Genes: ACADVL or ACADM or ACAD9

24. (No1) (HMR_3186No1)
   6.825e-06 prot_P49748 [extracellular] + pmet_HMR_3186 [mitochondria] → (2E)-tridecenoyl-CoA [mitochondria] + FADH2 [mitochondria]
   Genes: ACADVL

25. (No1) (HMR_3187No1)
   (2E)-tridecenoyl-CoA [mitochondria] + H2O [mitochondria] + 4.9017e-08 prot_P30084 [extracellular] + 4.9017e-08 prot_P40939 [extracellular] + 4.9017e-08 prot_Q08426 [extracellular] → 3-hydroxytridecanoyl-CoA [mitochondria]
   Genes: HADHA and EHHADH and ECHS1

26. (No1) (HMR_3188No1)
   3-hydroxytridecanoyl-CoA [mitochondria] + NAD+ [mitochondria] + 1.5288e-07 prot_P40939 [extracellular] + 1.5288e-07 prot_Q16836 [extracellular] + 1.5288e-07 prot_Q99714 [extracellular] → 3-oxotridecanoyl-CoA [mitochondria] + H+ [mitochondria] + NADH [mitochondria]
   Genes: HSD17B10 and HADHA and HADH

27. (No1) (HMR_3189No1)
   3-oxotridecanoyl-CoA [mitochondria] + CoA [mitochondria] + 1.8769e-05 prot_P40939 [extracellular] + 1.8769e-05 prot_P42765 [extracellular] + 1.8769e-05 prot_P55084 [extracellular] → acetyl-CoA [mitochondria] + undecanoyl-CoA [mitochondria]
   Genes: HADHA and HADHB and ACAA2

28. (arm) (arm_HMR_3190)
   FAD + undecanoyl-CoA → pmet_HMR_3190  (mitochondria)
   Genes: ACADM or ACAD9

29. (No1) (HMR_3190No1)
   1.4468e-05 prot_P11310 [extracellular] + pmet_HMR_3190 [mitochondria] → (2E)-undecenoyl-CoA [mitochondria] + FADH2 [mitochondria]
   Genes: ACADM

30. (No1) (HMR_3191No1)
   (2E)-undecenoyl-CoA [mitochondria] + H2O [mitochondria] + 4.9017e-08 prot_P30084 [extracellular] + 4.9017e-08 prot_P40939 [extracellular] + 4.9017e-08 prot_Q08426 [extracellular] → 3-hydroxyundecanoyl-CoA [mitochondria]
   Genes: HADHA and EHHADH and ECHS1

31. (No1) (HMR_3192No1)
   3-hydroxyundecanoyl-CoA [mitochondria] + NAD+ [mitochondria] + 1.5288e-07 prot_P40939 [extracellular] + 1.5288e-07 prot_Q16836 [extracellular] + 1.5288e-07 prot_Q99714 [extracellular] → 3-oxoundecanoyl-CoA [mitochondria] + H+ [mitochondria] + NADH [mitochondria]
   Genes: HSD17B10 and HADHA and HADH

32. (No1) (HMR_3193No1)
   3-oxoundecanoyl-CoA [mitochondria] + CoA [mitochondria] + 1.8769e-05 prot_P40939 [extracellular] + 1.8769e-05 prot_P42765 [extracellular] + 1.8769e-05 prot_P55084 [extracellular] → acetyl-CoA [mitochondria] + nonanoyl-CoA [mitochondria]
   Genes: HADHA and HADHB and ACAA2

33. (arm) (arm_HMR_3194)
   FAD + nonanoyl-CoA → pmet_HMR_3194  (mitochondria)
   Genes: ACADM or ACAD9

34. (No1) (HMR_3194No1)
   1.4468e-05 prot_P11310 [extracellular] + pmet_HMR_3194 [mitochondria] → (2E)-nonenoyl-CoA [mitochondria] + FADH2 [mitochondria]
   Genes: ACADM

35. (No1) (HMR_3195No1)
   (2E)-nonenoyl-CoA [mitochondria] + H2O [mitochondria] + 4.9017e-08 prot_P30084 [extracellular] + 4.9017e-08 prot_P40939 [extracellular] + 4.9017e-08 prot_Q08426 [extracellular] → 3-hydroxynonanoyl-CoA [mitochondria]
   Genes: HADHA and EHHADH and ECHS1

36. (No1) (HMR_3196No1)
   3-hydroxynonanoyl-CoA [mitochondria] + NAD+ [mitochondria] + 1.5288e-07 prot_P40939 [extracellular] + 1.5288e-07 prot_Q16836 [extracellular] + 1.5288e-07 prot_Q99714 [extracellular] → 3-oxononanoyl-CoA [mitochondria] + H+ [mitochondria] + NADH [mitochondria]
   Genes: HSD17B10 and HADHA and HADH

37. (No1) (HMR_3197No1)
   3-oxononanoyl-CoA [mitochondria] + CoA [mitochondria] + 1.8769e-05 prot_P40939 [extracellular] + 1.8769e-05 prot_P42765 [extracellular] + 1.8769e-05 prot_P55084 [extracellular] → acetyl-CoA [mitochondria] + heptanoyl-CoA [mitochondria]
   Genes: HADHA and HADHB and ACAA2

38. (arm) (arm_HMR_3198)
   FAD + heptanoyl-CoA → pmet_HMR_3198  (mitochondria)
   Genes: ACADM or ACAD9

39. (No1) (HMR_3198No1)
   1.4468e-05 prot_P11310 [extracellular] + pmet_HMR_3198 [mitochondria] → (2E)-heptenoyl-CoA [mitochondria] + FADH2 [mitochondria]
   Genes: ACADM

40. (No1) (HMR_3199No1)
   (2E)-heptenoyl-CoA [mitochondria] + H2O [mitochondria] + 4.9017e-08 prot_P30084 [extracellular] + 4.9017e-08 prot_P40939 [extracellular] + 4.9017e-08 prot_Q08426 [extracellular] → 3-hydroxyheptanoyl-CoA [mitochondria]
   Genes: HADHA and EHHADH and ECHS1

41. (No1) (HMR_3200No1)
   3-hydroxyheptanoyl-CoA [mitochondria] + NAD+ [mitochondria] + 1.5288e-07 prot_P40939 [extracellular] + 1.5288e-07 prot_Q16836 [extracellular] + 1.5288e-07 prot_Q99714 [extracellular] → 3-oxoheptanoyl-CoA [mitochondria] + H+ [mitochondria] + NADH [mitochondria]
   Genes: HSD17B10 and HADHA and HADH

42. (No1) (HMR_3201No1)
   3-oxoheptanoyl-CoA [mitochondria] + CoA [mitochondria] + 1.8769e-05 prot_P40939 [extracellular] + 1.8769e-05 prot_P42765 [extracellular] + 1.8769e-05 prot_P55084 [extracellular] → acetyl-CoA [mitochondria] + pentanoyl-CoA [mitochondria]
   Genes: HADHA and HADHB and ACAA2

43. (No1) (HMR_3202No1)
   FAD [mitochondria] + pentanoyl-CoA [mitochondria] + 1.1338e-05 prot_P45954 [extracellular] → (2E)-pentenoyl-CoA [mitochondria] + FADH2 [mitochondria]
   Genes: ACADSB

44. (No1) (HMR_3203No1)
   (2E)-pentenoyl-CoA [mitochondria] + H2O [mitochondria] + 4.9017e-08 prot_P30084 [extracellular] + 4.9017e-08 prot_P40939 [extracellular] + 4.9017e-08 prot_Q08426 [extracellular] → 3-hydroxypentanoyl-CoA [mitochondria]
   Genes: HADHA and EHHADH and ECHS1

45. (No1) (HMR_3204No1)
   3-hydroxypentanoyl-CoA [mitochondria] + NAD+ [mitochondria] + 1.5288e-07 prot_P40939 [extracellular] + 1.5288e-07 prot_Q16836 [extracellular] + 1.5288e-07 prot_Q99714 [extracellular] → 3-oxopentanoyl-CoA [mitochondria] + H+ [mitochondria] + NADH [mitochondria]
   Genes: HSD17B10 and HADHA and HADH

46. (No1) (HMR_3205No1)
   3-oxopentanoyl-CoA [mitochondria] + CoA [mitochondria] + 1.8769e-05 prot_P40939 [extracellular] + 1.8769e-05 prot_P42765 [extracellular] + 1.8769e-05 prot_P55084 [extracellular] → acetyl-CoA [mitochondria] + propanoyl-CoA [mitochondria]
   Genes: HADHA and HADHB and ACAA2

47. (No2) (HMR_3198No2)
   2.8637e-08 prot_Q9H845 [extracellular] + pmet_HMR_3198 [mitochondria] → (2E)-heptenoyl-CoA [mitochondria] + FADH2 [mitochondria]
   Genes: ACAD9

48. (No2) (HMR_3194No2)
   2.8637e-08 prot_Q9H845 [extracellular] + pmet_HMR_3194 [mitochondria] → (2E)-nonenoyl-CoA [mitochondria] + FADH2 [mitochondria]
   Genes: ACAD9

49. (No2) (HMR_3190No2)
   2.8637e-08 prot_Q9H845 [extracellular] + pmet_HMR_3190 [mitochondria] → (2E)-undecenoyl-CoA [mitochondria] + FADH2 [mitochondria]
   Genes: ACAD9

50. (No2) (HMR_3186No2)
   1.4468e-05 prot_P11310 [extracellular] + pmet_HMR_3186 [mitochondria] → (2E)-tridecenoyl-CoA [mitochondria] + FADH2 [mitochondria]
   Genes: ACADM

51. (No3) (HMR_3186No3)
   2.8637e-08 prot_Q9H845 [extracellular] + pmet_HMR_3186 [mitochondria] → (2E)-tridecenoyl-CoA [mitochondria] + FADH2 [mitochondria]
   Genes: ACAD9

52. (No2) (HMR_3182No2)
   1.4468e-05 prot_P11310 [extracellular] + pmet_HMR_3182 [mitochondria] → (2E)-pentadecenoyl-CoA [mitochondria] + FADH2 [mitochondria]
   Genes: ACADM

53. (No3) (HMR_3182No3)
   2.8637e-08 prot_Q9H845 [extracellular] + pmet_HMR_3182 [mitochondria] → (2E)-pentadecenoyl-CoA [mitochondria] + FADH2 [mitochondria]
   Genes: ACAD9

54. (No2) (HMR_3178No2)
   1.4468e-05 prot_P11310 [extracellular] + pmet_HMR_3178 [mitochondria] → (2E)-heptadecenoyl-CoA [mitochondria] + FADH2 [mitochondria]
   Genes: ACADM

55. (No3) (HMR_3178No3)
   2.8637e-08 prot_Q9H845 [extracellular] + pmet_HMR_3178 [mitochondria] → (2E)-heptadecenoyl-CoA [mitochondria] + FADH2 [mitochondria]
   Genes: ACAD9

56. (No2) (HMR_3174No2)
   1.4468e-05 prot_P11310 [extracellular] + pmet_HMR_3174 [mitochondria] → (2E)-nonadecenoyl-CoA [mitochondria] + FADH2 [mitochondria]
   Genes: ACADM

57. (No3) (HMR_3174No3)
   2.8637e-08 prot_Q9H845 [extracellular] + pmet_HMR_3174 [mitochondria] → (2E)-nonadecenoyl-CoA [mitochondria] + FADH2 [mitochondria]
   Genes: ACAD9

58. (No2) (HMR_3170No2)
   1.4468e-05 prot_P11310 [extracellular] + pmet_HMR_3170 [mitochondria] → (2E)-heneicosenoyl-CoA [mitochondria] + FADH2 [mitochondria]
   Genes: ACADM

59. (No3) (HMR_3170No3)
   2.8637e-08 prot_Q9H845 [extracellular] + pmet_HMR_3170 [mitochondria] → (2E)-heneicosenoyl-CoA [mitochondria] + FADH2 [mitochondria]
   Genes: ACAD9

Genes: ACADVL, ACADM, ACAD9, HADHA, EHHADH, ECHS1, HSD17B10, HADH, HADHB, ACAA2, ACADSB